# Pentose phosphate pathway - Ligilactobacillus salivarius UCC118
KEGG pathway lsl00030
Organism: Ligilactobacillus salivarius UCC118 (Prokaryotes > Bacteria > Bacilli > Ligilactobacillus)
Derived from the reference map by orthology, which does not show that the pathway is active here.
Class: Metabolism > Carbohydrate metabolism

The pentose phosphate pathway is a process of glucose turnover that produces NADPH as reducing equivalents and pentoses as essential parts of nucleotides. There are two different phases in the pathway. One is irreversible oxidative phase in which glucose-6P is converted to ribulose-5P by oxidative decarboxylation, and NADPH is generated. The other is reversible non-oxidative phase in which phosphorylated sugars are interconverted to generate xylulose-5P, ribulose-5P, and ribose-5P. Phosphoribosyl pyrophosphate (PRPP) formed from ribose-5P is an activated compound used in the biosynthesis of histidine and purine/pyrimidine nucleotides. This pathway map also shows the Entner-Doudoroff pathway where 6-P-gluconate is dehydrated and then cleaved into pyruvate and glyceraldehyde-3P.

## Pentose phosphate pathway (Pentose phosphate cycle) (module M00004, complete in this genome)
Step 1: beta-D-Glucose 6-phosphate => D-Glucono-1,5-lactone 6-phosphate. beta-D-Glucose 6-phosphate + NADP+ <=> D-Glucono-1,5-lactone 6-phosphate + NADPH + H+ (R02736, EC 1.1.1.363, 1.1.1.49). Catalysed by glucose-6-phosphate 1-dehydrogenase: zwf (LSL_0462). Alternatively: beta-D-Glucose 6-phosphate + NAD+ <=> D-Glucono-1,5-lactone 6-phosphate + NADH + H+ (R10907, EC 1.1.1.363). Catalysed by glucose-6-phosphate 1-dehydrogenase: zwf.
Step 2: D-Glucono-1,5-lactone 6-phosphate => 6-Phospho-D-gluconate. D-Glucono-1,5-lactone 6-phosphate + H2O <=> 6-Phospho-D-gluconate (R02035, EC 3.1.1.31). Catalysed by 6-phosphogluconolactonase: LSL_1142.
Step 3: 6-Phospho-D-gluconate => D-Ribulose 5-phosphate. 6-Phospho-D-gluconate + NADP+ <=> D-Ribulose 5-phosphate + CO2 + NADPH + H+ (R01528, EC 1.1.1.44). Catalysed by 6-phosphogluconate dehydrogenase: gnd (LSL_0645). Alternatively: 6-Phospho-D-gluconate + NAD+ <=> D-Ribulose 5-phosphate + CO2 + NADH + H+ (R10221, EC 1.1.1.343). Catalysed by 6-phosphogluconate dehydrogenase: gnd.
Step 4: D-Ribulose 5-phosphate <=> D-Xylulose 5-phosphate (R01529, EC 5.1.3.1). Catalysed by ribulose-phosphate 3-epimerase: rpe (LSL_1807), rpe (LSL_1948).
Step 5: From the product of step 3: D-Ribulose 5-phosphate <=> D-Ribose 5-phosphate. D-Ribose 5-phosphate <=> D-Ribulose 5-phosphate (R01056, EC 5.3.1.6). Catalysed by ribose 5-phosphate isomerase A: rpiA (LSL_1439), rpiA (LSL_1806).
Step 6: D-Ribose 5-phosphate + D-Xylulose 5-phosphate <=> Sedoheptulose 7-phosphate + D-Glyceraldehyde 3-phosphate. Sedoheptulose 7-phosphate + D-Glyceraldehyde 3-phosphate <=> D-Ribose 5-phosphate + D-Xylulose 5-phosphate (R01641, EC 2.2.1.1). Catalysed by transketolase: tktA (LSL_1946).
Step 7: Sedoheptulose 7-phosphate + D-Glyceraldehyde 3-phosphate <=> D-Erythrose 4-phosphate + D-Fructose 6-phosphate (R08575, EC 2.2.1.2). Catalysed by transaldolase: mipB (LSL_1947).
Step 8: D-Erythrose 4-phosphate + D-Xylulose 5-phosphate <=> D-Fructose 6-phosphate + D-Glyceraldehyde 3-phosphate. D-Fructose 6-phosphate + D-Glyceraldehyde 3-phosphate <=> D-Erythrose 4-phosphate + D-Xylulose 5-phosphate (R01067, EC 2.2.1.1). Catalysed by transketolase: tktA.
Step 9: D-Fructose 6-phosphate <=> alpha-D-Glucose 6-phosphate. alpha-D-Glucose 6-phosphate <=> D-Fructose 6-phosphate (R13199, EC 5.3.1.9). Catalysed by glucose-6-phosphate isomerase: pgi (LSL_0464).
Step 10: alpha-D-Glucose 6-phosphate <=> beta-D-Glucose 6-phosphate (R02739, EC 5.3.1.9). Catalysed by glucose-6-phosphate isomerase: pgi.

## Formaldehyde assimilation, ribulose monophosphate pathway (module M00345, partly present)
Step 1: D-Ribulose 5-phosphate + Formaldehyde <=> D-arabino-Hex-3-ulose 6-phosphate. Reaction R05338. No gene is listed for this step.
Step 2: D-arabino-Hex-3-ulose 6-phosphate <=> D-Fructose 6-phosphate. Reaction R05339. No gene is listed for this step.
Step 3: D-Fructose 6-phosphate => D-Fructose 1,6-bisphosphate. ATP + D-Fructose 6-phosphate <=> ADP + D-Fructose 1,6-bisphosphate (R00756, EC 2.7.1.11). Catalysed by 6-phosphofructokinase 1: pfkA (LSL_0866).
Step 4: D-Fructose 1,6-bisphosphate <=> D-Glyceraldehyde 3-phosphate. D-Fructose 1,6-bisphosphate <=> Glycerone phosphate + D-Glyceraldehyde 3-phosphate (R01068, EC 4.1.2.13). Catalysed by fructose-bisphosphate aldolase, class II: fba (LSL_0406).

## Further reactions
D-Ribose 5-phosphate <=> 5-Phospho-alpha-D-ribose 1-diphosphate. ATP + D-Ribose 5-phosphate <=> AMP + 5-Phospho-alpha-D-ribose 1-diphosphate (R01049, EC 2.7.6.1). Catalysed by ribose-phosphate pyrophosphokinase: prsA (LSL_0318), prsA (LSL_1610).
D-Xylulose 5-phosphate => D-Glyceraldehyde 3-phosphate. D-Xylulose 5-phosphate + Orthophosphate <=> Acetyl phosphate + D-Glyceraldehyde 3-phosphate + H2O (R01621, EC 4.1.2.9). Catalysed by xylulose-5-phosphate/fructose-6-phosphate phosphoketolase: LSL_1956, LSL_1509.
D-Fructose 1,6-bisphosphate => D-Fructose 6-phosphate. D-Fructose 1,6-bisphosphate + H2O <=> D-Fructose 6-phosphate + Orthophosphate (R00762, EC 3.1.3.11). Catalysed by fructose-1,6-bisphosphatase III: LSL_1903.
alpha-D-Glucose 6-phosphate <=> beta-D-Fructose 6-phosphate (R02740, EC 5.3.1.9). Catalysed by glucose-6-phosphate isomerase: pgi.
D-Ribose <=> D-Ribose 5-phosphate. ATP + D-Ribose <=> ADP + D-Ribose 5-phosphate (R01051, EC 2.7.1.15). Catalysed by ribokinase: rbsK (LSL_0423).
alpha-D-Ribose 1-phosphate <=> D-Ribose 5-phosphate (R01057, EC 5.4.2.2). Catalysed by phosphoglucomutase: glmM (LSL_1176).
beta-D-Glucose <=> D-Glucono-1,5-lactone. beta-D-Glucose + NAD+ <=> D-Glucono-1,5-lactone + NADH + H+ (R01520, EC 1.1.1.47). Catalysed by glucose 1-dehydrogenase: gdh (LSL_0144).
beta-D-Glucose <=> D-Glucono-1,5-lactone. beta-D-Glucose + NADP+ <=> D-Glucono-1,5-lactone + NADPH + H+ (R01521, EC 1.1.1.47). Catalysed by glucose 1-dehydrogenase: gdh.
Deoxyribose <=> 2-Deoxy-D-ribose 5-phosphate. 2-Deoxy-D-ribose 5-phosphate + ADP <=> Deoxyribose + ATP (R02750, EC 2.7.1.15). Catalysed by ribokinase: rbsK.

## Modules complete in this genome
Pentose phosphate pathway (Pentose phosphate cycle) (M00004)
PRPP biosynthesis, ribose-5P => PRPP (M00005)
Pentose phosphate pathway, oxidative phase, glucose-6P => ribulose-5P (M00006)
Pentose phosphate pathway, non-oxidative phase, fructose-6P => ribose-5P (M00007)
